One subsystem of AGORA2 Campylobacter jejuni jejuni ICDCCJ07004, a genome-scale metabolic model of Campylobacter jejuni jejuni ICDCCJ07004, version 2.01: 11 reactions and 13 genes.

1. CDPglucose 4,6-hydro-lyase, EC 4.2.1.45
   CDPglucose => CDP-4-dehydro-6-deoxy-D-glucose + H2O  (cytosol)
   Genes: 6666666.58937.peg.1603
   MetaNetX MNXR15051

2. Glutamine-Fructose-6-Phosphate Transaminase, EC 2.6.1.16
   D-Fructose 6-phosphate + L-glutamine => D-Glucosamine 6-phosphate + L-glutamate  (cytosol)
   Genes: 1295400.3.689.peg
   MetaNetX MNXR100107

3. UDP-N-Acetylglucosamine Diphosphorylase, EC 2.7.7.23
   N-Acetyl-D-glucosamine 1-phosphate + H+ + UTP => Diphosphate + UDP-N-acetyl-alpha-D-glucosamine(2-)  (cytosol)
   Genes: 1295400.3.1245_5_4.peg
   MetaNetX MNXR105033

4. UDP-N-acetylglucosamine 2-epimerase, EC 5.1.3.14
   UDP-N-acetyl-alpha-D-glucosamine(2-) <=> UDP-N-acetyl-D-mannosamine  (cytosol)
   Genes: 6666666.58937.peg.1297
   MetaNetX MNXR55976

5. UDP-N-acetyl-D-glucosamine 2-epimerase (Hydrolysis), EC 3.2.1.183, 5.1.3.14, 5.1.3.7
   H2O + UDP-N-acetyl-alpha-D-glucosamine(2-) <=> N-acetyl-D-mannosamine + H+ + UDP  (cytosol)
   Genes: 6666666.58937.peg.1297
   KEGG R00414; MetaNetX MNXR105025

6. N-acetylneuraminate synthase, EC 2.5.1.56, 4.1.3.19
   N-acetyl-D-mannosamine + H2O + Phosphoenolpyruvate => N-acetylneuraminate + phosphate  (cytosol)
   Genes: 6666666.58937.peg.1296
   MetaNetX MNXR26433

7. CMP Sialic Acid Synthase, EC 2.7.7.43
   N-acetylneuraminate + CTP => CMP-N-acetyl-beta-neuraminate(2-) + Diphosphate  (cytosol)
   Genes: 6666666.58937.peg.1298
   MetaNetX MNXR68555

8. UDP-N-Acetylglucosamine 4-Epimerase, EC 5.1.3.7
   UDP-N-acetyl-alpha-D-glucosamine(2-) <=> UDP-N-acetyl-D-galactosamine(2-)  (cytosol)
   Genes: 6666666.58937.peg.1601 or 6666666.58937.peg.1608 or 6666666.58937.peg.1284
   MetaNetX MNXR55978

9. UDP-N-acetylglucosamine acyltransferase, EC 2.3.1.129
   (R)-3-Hydroxytetradecanoyl-[acyl-carrier protein] + UDP-N-acetyl-alpha-D-glucosamine(2-) <=> acyl carrier protein + UDP-3-O-(3-hydroxytetradecanoyl)-N-acetylglucosamine  (cytosol)
   Genes: 6666666.58937.peg.330
   MetaNetX MNXR38095

10. UDP-N-acetylglucosamine 1-carboxyvinyltransferase (EC 2.5.1.7)
   Phosphoenolpyruvate + UDP-N-acetyl-alpha-D-glucosamine(2-) <=> phosphate + UDP-N-acetyl-3-O-(1-carboxyvinyl)-D-glucosamine  (cytosol)
   Genes: 6666666.58937.peg.982
   MetaNetX MNXR55980

11. UDPgalactopyranose mutase, EC 5.4.99.9
   UDP-D-galactose(2-) => UDP-D-galacto-1,4-furanose  (cytosol)
   Genes: 6666666.58937.peg.1600 or 6666666.58937.peg.1607
   MetaNetX MNXR55999

Subsystem: Aminosugar metabolism